One subsystem of Model Exported from COBRA Toolbox (emilpaulitz/PCM), a genome-scale metabolic model of an organism or community that the file does not name: 3 reactions and 7 genes.

1. O-phospho-L-serine phosphohydrolase, EC 3.1.3.3
   H2O, water + O-Phosphoserine => Orthophosphate + Serine  (chloroplast)
   Genes: LOC110879646

2. 3-Phospho-D-glycerate:NAD+ 2-oxidoreductase, EC 1.1.1.95
   Nicotinamide adenine dinucleotide + 3-Phosphoglycerate <=> Nicotinamide adenine dinucleotide - reduced + H+, proton + 3-Phosphohydroxypyruvate  (chloroplast)
   Genes: LOC110885627 or LOC110915392 or LOC110935433 or lcl_NC_035442.2_prot_XP_021989020.1_2574 or lcl_NC_035448.2_prot_XP_022015768.1_1317

3. 3-Phosphoserine:2-oxoglutarate aminotransferase, EC 2.6.1.52
   alpha-Ketoglutarate, 2-Oxoglutarate + O-Phosphoserine <=> Glutamate + 3-Phosphohydroxypyruvate  (chloroplast)
   Genes: LOC110872406

Genes: LOC110879646, LOC110885627, LOC110915392, LOC110935433, lcl_NC_035442.2_prot_XP_021989020.1_2574, lcl_NC_035448.2_prot_XP_022015768.1_1317, LOC110872406

Subsystem: MetaCyc:L-serine biosynthesis I